L-proline biosynthesis I in an organism or community that the file does not name
Subsystem of output_orthofinder_from_sf301 (PaulineGHG/aucomana), a genome-scale metabolic model of an organism or community that the file does not name. It holds 3 reactions and 3 genes.

1. gamma-glutamate kinase
   L-glutamate + ATP → γ-L-glutamyl 5-phosphate + ADP  (cytosol)
   Genes: EcHS_A0269

2. gamma-glutamylphosphate reductase
   γ-L-glutamyl 5-phosphate + NADPH + H+ → NADP+ + L-glutamate-5-semialdehyde + phosphate  (cytosol)
   Genes: EcHS_A0270

3. pyrroline-5-carboxylate reductase
   (S)-1-pyrroline-5-carboxylate + NAD(P)H + 2 H+ → L-proline + NAD(P)+  (cytosol)
   Genes: EcHS_A0454

Genes: EcHS_A0269, EcHS_A0270, EcHS_A0454